AGORA2 Clostridium perfringens D str JGS1721: CoA synthesis
Organism: Clostridium perfringens D str JGS1721
10 reactions and 13 genes.

1. acyl-carrier protein synthase (ACPS1), EC 2.7.8.7
   apoprotein + CoA -> acyl carrier protein + H+ + adenosine 3,5-bismonophosphate(4-)  (cytosol)
   Genes: CJD_RS15190 or (CJD_RS02890 or ppdK)

2. Pantothenate Kinase (PNTK), EC 2.7.1.33
   ATP + (R)-Pantothenate -> D-4-Phosphopantothenate + ADP + H+  (cytosol)
   Genes: CJD_RS10955

3. Phosphopantothenate-Cysteine Ligase (PPNCL3), EC 6.3.2.-, 6.3.2.5
   D-4-Phosphopantothenate + ATP + L-cysteine -> N-((R)-4-Phosphopantothenoyl)-L-cysteine + AMP + H+ + Diphosphate  (cytosol)
   Genes: CJD_RS10090

4. Phosphopantothenoylcysteine Decarboxylase (PPCDC), EC 4.1.1.36
   N-((R)-4-Phosphopantothenoyl)-L-cysteine + H+ -> CO2 + Pantetheine 4-phosphate  (cytosol)
   Genes: CJD_RS10090 and (WP_003471651.1 or CJD_RS10090)

5. Phosphopantetheine Adenylyltransferase (Ec 2.7.7.3) (PTPAT)
   ATP + H+ + Pantetheine 4-phosphate -> Dephospho-CoA + Diphosphate  (cytosol)
   Genes: coaD or CJD_RS10005

6. Dephospho Coenzyme A Kinase (DPCOAK), EC 2.7.1.24
   ATP + Dephospho-CoA -> ADP + CoA + H+  (cytosol)
   Genes: CJD_RS02800 or WP_003455198.1

7. (R)-4-Phosphopantothenate:L-Cysteine Ligase Ec:6.3.2.5 (r0671)
   D-4-Phosphopantothenate + CTP + L-cysteine -> N-((R)-4-Phosphopantothenoyl)-L-cysteine + CMP + H+ + Diphosphate  (cytosol)
   Genes: CJD_RS10090

8. 2 dehydropantoate formaldehyde lyase 3 methyl 2 oxobutanoate forming (2DHPL)
   2-Dehydropantoate <-> 3-methyl-2-oxobutanoate + formaldehyde  (cytosol)
   Genes: CJD_RS01235

9. 3-methyl-2-oxobutanoate hydroxymethyltransferase (MOHMT), EC 2.1.2.11
   3-methyl-2-oxobutanoate + H2O + 5,10-Methylenetetrahydrofolate -> 2-Dehydropantoate + 5,6,7,8-Tetrahydrofolate  (cytosol)
   Genes: CJD_RS01235

10. 2 dehydropantoate 2 reductase (DPRr), EC 1.1.1.169
   2-Dehydropantoate + H+ + NADPH <-> NADP+ + (R)-Pantoate  (cytosol)
   Genes: (WP_004460385.1 or CJD_RS08850) or (WP_004460385.1 or CJD_RS08850)